AGORA2 Enterococcus faecalis M7: Pyrimidine synthesis
Organism: Enterococcus faecalis M7
22 reactions and 17 genes.

1. Carbamoyl-Phosphate Synthase (Glutamine-Hydrolysing), EC 6.3.5.5
   2 ATP + L-glutamine + H2O + Bicarbonate -> 2 ADP + Carbamoyl phosphate + L-glutamate + 2 H+ + phosphate  (cytosol)
   Genes: 1111677.3.885_1.peg or 1111677.3.886_4.peg

2. aspartate carbamoyltransferase, EC 2.1.3.2
   L-aspartate + Carbamoyl phosphate -> N-Carbamoyl-L-aspartate + H+ + phosphate  (cytosol)
   Genes: 1111677.3.888_5.peg

3. Dihydroorotase, EC 3.5.2.3
   (S)-dihydroorotate + H2O <-> N-Carbamoyl-L-aspartate + H+  (cytosol)
   Genes: 1111677.3.887_6.peg

4. CTP Synthase (Glutamine), EC 6.3.4.2
   ATP + L-glutamine + H2O + UTP -> ADP + CTP + L-glutamate + 2 H+ + phosphate  (cytosol)
   Genes: 1111677.3.1534_19.peg

5. Fumarate dependent DHORD, EC 1.3.98.1
   (S)-dihydroorotate + Fumarate -> Orotate + Succinate  (cytosol)
   Genes: 1111677.3.1174_9.peg

6. Orotidine-5-phosphate pyrophosphate phosphoribosyltransferase, EC 2.4.2.10
   Orotate + 5-Phospho-alpha-D-ribose 1-diphosphate -> Orotidine 5-phosphate + Diphosphate  (cytosol)
   Genes: 1111677.3.881_13.peg

7. Orotidine-5-Phosphate Decarboxylase, EC 4.1.1.23
   H+ + Orotidine 5-phosphate -> CO2 + UMP  (cytosol)
   Genes: 1111677.3.882_14.peg

8. Uridine Kinase (ATP:Uridine), EC 2.7.1.213, 2.7.1.48
   ATP + Uridine -> ADP + H+ + UMP  (cytosol)
   Genes: EFM7_RS06470 or WP_002355702.1

9. cytidine kinase (dCTP:Cytidine), EC 2.7.1.48
   Cytidine + dCTP -> CMP + dCDP + H+  (cytosol)
   Genes: EFM7_RS06470

10. cytidine kinase (dUTP:Cytidine), EC 2.7.1.48
   Cytidine + dUTP -> CMP + dUDP + H+  (cytosol)
   Genes: EFM7_RS06470

11. cytidine kinase (dATP:Cytidine), EC 2.7.1.48
   Cytidine + dATP -> CMP + dADP + H+  (cytosol)
   Genes: EFM7_RS06470

12. cytidine kinase (dGTP:Cytidine), EC 2.7.1.48
   Cytidine + dGTP -> CMP + dGDP + H+  (cytosol)
   Genes: EFM7_RS06470

13. cytidine kinase (dTTP:Cytidine), EC 2.7.1.48
   Cytidine + dTTP -> CMP + dTDP + H+  (cytosol)
   Genes: EFM7_RS06470

14. uridine kinase (GTP:Uridine), EC 2.7.1.48
   GTP + Uridine -> GDP + H+ + UMP  (cytosol)
   Genes: EFM7_RS06470 or WP_002355702.1

15. uridine kinase (ITP:Uridine), EC 2.7.1.48
   ITP(3-) + Uridine -> H+ + IDP(3-) + UMP  (cytosol)
   Genes: EFM7_RS06470 or WP_002355702.1

16. uridine kinase (UTP:Uridine), EC 2.7.1.48
   Uridine + UTP -> H+ + UDP + UMP  (cytosol)
   Genes: EFM7_RS06470

17. uridine kinase (dCTP:Uridine), EC 2.7.1.48
   dCTP + Uridine -> dCDP + H+ + UMP  (cytosol)
   Genes: EFM7_RS06470

18. uridine kinase (dUTP:Uridine), EC 2.7.1.48
   dUTP + Uridine -> dUDP + H+ + UMP  (cytosol)
   Genes: EFM7_RS06470

19. uridine kinase (dATP:Uridine), EC 2.7.1.48
   dATP + Uridine -> dADP + H+ + UMP  (cytosol)
   Genes: EFM7_RS06470

20. uridine kinase (dGTP:Uridine), EC 2.7.1.48
   dGTP + Uridine -> dGDP + H+ + UMP  (cytosol)
   Genes: EFM7_RS06470

21. uridine kinase (dTTP:Uridine), EC 2.7.1.48
   dTTP + Uridine -> dTDP + H+ + UMP  (cytosol)
   Genes: EFM7_RS06470

22. yUMP synthetase, EC 4.2.1.70
   alpha-D-Ribose 5-phosphate + uracil <-> H2O + Pseudouridine 5-phosphate  (cytosol)
   Genes: (EFM7_RS04890 and (EFM7_RS08880 or EFM7_RS03665)) or (unknown gene and EFM7_RS10530 and unknown gene and EFM7_RS07965 and (WP_002357624.1 or EFM7_RS06375) and unknown gene)